One subsystem of 28133.90 (emmamglass/Bacterial_Pathogens_GENRE_Database), a genome-scale metabolic model of Prevotella nigrescens: 3 reactions and 3 genes.
The model file names no subsystems; reactions are grouped by the subsystem or pathway that their identifiers have in BiGG, VMH, KEGG or MetaCyc, so a group may be only a fragment of its pathway.
Gene identifiers with a prefix, such as pit:PIN17_0094, appear to be sequence matches in KEGG and can belong to other species.

reaction | equation | compartment | EC | gene rule | PMID
L-Aspartate 1-Carboxy-Lyase (Beta-Alanine-Forming) | L-Aspartate + H+ -> beta-Alanine + CO2 | cytosol | 4.1.1.11, 4.1.1.15 | pit:PIN17_0094 | -
Pantoate:Beta-Alanine Ligase (Amp-Forming) | ATP + beta-Alanine + Pantoate -> PPi + AMP + 2 H+ + PAN | cytosol | 6.3.2.1 | pit:PIN17_0093 | -
Propanoyl-Coa:(Acceptor) 2,3-Oxidoreductase | Acrylyl-CoA + FADH2 -> FAD + Propionyl-CoA | cytosol | 1.3.99.3 | lbi:LEPBI_I1259 | -

Subsystem: beta-Alanine metabolism